One subsystem of AGORA 1.03 Listeria monocytogenes SLCC 2540, a genome-scale metabolic model of Listeria monocytogenes SLCC 2540: 16 reactions and 13 genes.

- L-aspartate(1-) + Water + O2 → Hydrogen peroxide + Ammonium + Oxaloacetate in the cytosol. L-aspartate oxidase (EC 1.4.3.16, 1.4.3.2), encoded by 879089.6.peg.2098.
- L-aspartate(1-) + Fumarate → proton + Iminoaspartate + Succinate in the cytosol. L-aspartate oxidase (EC 1.5.99), no gene assigned.
- Dihydroxyacetone phosphate + Iminoaspartate → 2 Water + hydrogenphosphate + quinolinate(2-) in the cytosol. quinolinate synthase (EC 2.5.1.72), encoded by 879089.6.peg.2100.
- 2 proton + 5-Phospho-alpha-D-ribose 1-diphosphate + quinolinate(2-) → carbon dioxide + Nicotinate D-ribonucleotide + Diphosphate in the cytosol. Nicotinate-Nucleotide Diphosphorylase (Carboxylating) (EC 2.4.2.19), encoded by 879089.6.peg.2099.
- ATP + proton + Nicotinate D-ribonucleotide → Deamino-NAD+ + Diphosphate in the cytosol. Nicotinate-Nucleotide Adenylyltransferase (EC 2.7.7.1, 2.7.7.18), encoded by 879089.6.peg.1569.
- ATP + Deamino-NAD+ + Ammonium → AMP + proton + Nicotinamide adenine dinucleotide + Diphosphate in the cytosol. NAD synthase (nh3) (EC 6.3.1.5, 6.3.5.1), encoded by 879089.6.peg.1093.
- ATP + Deamino-NAD+ + L-glutamine + Water → AMP + L-glutamate(1-) + proton + Nicotinamide adenine dinucleotide + Diphosphate in the cytosol. NAD Synthase (Glutamine-Hydrolysing) (EC 6.3.5.1), no gene assigned.
- 5,6-Dimethylbenzimidazole + Nicotinate D-ribonucleotide → N1-(5-Phospho-alpha-D-ribosyl)-5,6-dimethylbenzimidazole + proton + Nicotinate in the cytosol. Nicotinate-nucleotide dimethylbenzimidazole phosphoribosyltransferase (EC 2.4.2.21), no gene assigned.
- proton + Nicotinate + 5-Phospho-alpha-D-ribose 1-diphosphate → Nicotinate D-ribonucleotide + Diphosphate in the cytosol. NAPRTase (EC 2.4.2.11), encoded by 879089.6.peg.1092.
- Water + Nicotinate D-ribonucleotide → Nicotinate D-ribonucleoside + hydrogenphosphate in the cytosol. Nicotinate D-Ribonucleotide Phosphohydrolase (EC 3.1.3.-, 3.1.3.5), encoded by 879089.6.peg.139 or 879089.6.peg.319.
- proton + Nicotinate + alpha-D-Ribose 1-phosphate ⇌ Nicotinate D-ribonucleoside + hydrogenphosphate in the cytosol. nucleotide phosphatase (EC 2.4.2.1), encoded by 879089.6.peg.1938 or 879089.6.peg.2035.
- L-aspartate(1-) + O2 → Hydrogen peroxide + proton + Iminoaspartate in the cytosol. L-aspartate oxidase (EC 1.4.3.16), encoded by 879089.6.peg.2098.
- ATP + Nicotinamide adenine dinucleotide → ADP + proton + Nicotinamide adenine dinucleotide phosphate in the cytosol. NAD Kinase (EC 2.7.1.23), encoded by 879089.6.peg.969 or 879089.6.peg.1667.
- dTTP + Nicotinamide adenine dinucleotide → dTDP + proton + Nicotinamide adenine dinucleotide phosphate in the cytosol. NAD kinase (dTTP) (EC 2.7.1.23), encoded by 879089.6.peg.969 or 879089.6.peg.1667.
- hydrogenphosphate + N-Ribosylnicotinamide ⇌ proton + Nicotinamide + alpha-D-Ribose 1-phosphate in the cytosol. Purine-Nucleoside Phosphorylase (EC 2.4.2, 2.4.2.1), encoded by 879089.6.peg.2035 or (879089.6.peg.1938 or 879089.6.peg.2035).
- Water + Nicotinamide → Nicotinate + Ammonium in the cytosol. nicotinamidase (EC 3.5.1.19), encoded by 879089.6.peg.2610.

Genes: 879089.6.peg.2098, 879089.6.peg.969, 879089.6.peg.1667, 879089.6.peg.1093, 879089.6.peg.1092, 879089.6.peg.2610, 879089.6.peg.1569, 879089.6.peg.2099, 879089.6.peg.1938, 879089.6.peg.2035, 879089.6.peg.139, 879089.6.peg.319, 879089.6.peg.2100

Subsystem: NAD metabolism